Pathway: Pentose phosphate pathway - Legionella pneumophila subsp. pneumophila Philadelphia 1 (serogroup 1)
KEGG pathway lpn00030
Organism: Legionella pneumophila subsp. pneumophila Philadelphia 1 (serogroup 1) (Prokaryotes > Bacteria > other Gammaproteobacteria > Legionella)
Projected from a reference pathway through KEGG orthologs, so not all of it need apply to this organism.
Class: Metabolism > Carbohydrate metabolism

[Entner-Doudoroff pathway, glucose-6P => glyceraldehyde-3P + pyruvate (module M00008, complete in this genome)]
(1) beta-D-Glucose 6-phosphate => D-Glucono-1,5-lactone 6-phosphate. beta-D-Glucose 6-phosphate + NADP+ <=> D-Glucono-1,5-lactone 6-phosphate + NADPH + H+ (R02736, EC 1.1.1.363, 1.1.1.49). Catalysed by glucose-6-phosphate 1-dehydrogenase: zwf (lpg0416).
(2) D-Glucono-1,5-lactone 6-phosphate => 6-Phospho-D-gluconate. D-Glucono-1,5-lactone 6-phosphate + H2O <=> 6-Phospho-D-gluconate (R02035, EC 3.1.1.31). Catalysed by 6-phosphogluconolactonase: pgl (lpg0417).
(3) 6-Phospho-D-gluconate => 2-Dehydro-3-deoxy-6-phospho-D-gluconate. 6-Phospho-D-gluconate <=> 2-Dehydro-3-deoxy-6-phospho-D-gluconate + H2O (R02036, EC 4.2.1.12). Catalysed by phosphogluconate dehydratase: edd (lpg0418).
(4) 2-Dehydro-3-deoxy-6-phospho-D-gluconate <=> D-Glyceraldehyde 3-phosphate + Pyruvate (R05605, EC 4.1.2.14). Catalysed by 2-dehydro-3-deoxyphosphogluconate aldolase / (4S)-4-hydroxy-2-oxoglutarate aldolase: eda (lpg0420), eda (lpg0939).

[Pentose phosphate pathway (Pentose phosphate cycle) (module M00004, partly present)]
(1) beta-D-Glucose 6-phosphate => D-Glucono-1,5-lactone 6-phosphate. Reaction R02736 (zwf), as in step 1 of module M00008. Alternatively: beta-D-Glucose 6-phosphate + NAD+ <=> D-Glucono-1,5-lactone 6-phosphate + NADH + H+ (R10907, EC 1.1.1.363). Catalysed by glucose-6-phosphate 1-dehydrogenase: zwf.
(2) D-Glucono-1,5-lactone 6-phosphate => 6-Phospho-D-gluconate. Reaction R02035 (pgl), as in step 2 of module M00008.
(3) 6-Phospho-D-gluconate => D-Ribulose 5-phosphate. Reaction R01528 or R10221. No gene is listed for this step.
(4) D-Ribulose 5-phosphate <=> D-Xylulose 5-phosphate (R01529, EC 5.1.3.1). Catalysed by ribulose-phosphate 3-epimerase: rpe (lpg0664).
(5) From the product of step 3: D-Ribulose 5-phosphate <=> D-Ribose 5-phosphate. D-Ribose 5-phosphate <=> D-Ribulose 5-phosphate (R01056, EC 5.3.1.6). Catalysed by ribose 5-phosphate isomerase A: rpiA (lpg0094).
(6) D-Ribose 5-phosphate + D-Xylulose 5-phosphate <=> Sedoheptulose 7-phosphate + D-Glyceraldehyde 3-phosphate. Sedoheptulose 7-phosphate + D-Glyceraldehyde 3-phosphate <=> D-Ribose 5-phosphate + D-Xylulose 5-phosphate (R01641, EC 2.2.1.1). Catalysed by transketolase: tktA (lpg0139).
(7) Sedoheptulose 7-phosphate + D-Glyceraldehyde 3-phosphate <=> D-Erythrose 4-phosphate + D-Fructose 6-phosphate. Reaction R08575. No gene is listed for this step.
(8) D-Erythrose 4-phosphate + D-Xylulose 5-phosphate <=> D-Fructose 6-phosphate + D-Glyceraldehyde 3-phosphate. D-Fructose 6-phosphate + D-Glyceraldehyde 3-phosphate <=> D-Erythrose 4-phosphate + D-Xylulose 5-phosphate (R01067, EC 2.2.1.1). Catalysed by transketolase: tktA.
(9) D-Fructose 6-phosphate <=> alpha-D-Glucose 6-phosphate. alpha-D-Glucose 6-phosphate <=> D-Fructose 6-phosphate (R13199, EC 5.3.1.9). Catalysed by glucose-6-phosphate isomerase: pgi (lpg0759).
(10) alpha-D-Glucose 6-phosphate <=> beta-D-Glucose 6-phosphate (R02739, EC 5.3.1.9). Catalysed by glucose-6-phosphate isomerase: pgi.

[Further reactions]
D-Fructose 6-phosphate => D-Fructose 1,6-bisphosphate. ATP + D-Fructose 6-phosphate <=> ADP + D-Fructose 1,6-bisphosphate (R00756, EC 2.7.1.11). Catalysed by ATP-dependent phosphofructokinase / diphosphate-dependent phosphofructokinase: lpg1913.
D-Fructose 1,6-bisphosphate <=> D-Glyceraldehyde 3-phosphate. D-Fructose 1,6-bisphosphate <=> Glycerone phosphate + D-Glyceraldehyde 3-phosphate (R01068, EC 4.1.2.13). Catalysed by fructose-bisphosphate aldolase, class I: lpg0470.
D-Ribose 5-phosphate <=> 5-Phospho-alpha-D-ribose 1-diphosphate. ATP + D-Ribose 5-phosphate <=> AMP + 5-Phospho-alpha-D-ribose 1-diphosphate (R01049, EC 2.7.6.1). Catalysed by ribose-phosphate pyrophosphokinase: prsA (lpg0543), lpg1023.
D-Fructose 6-phosphate <=> D-Fructose 1,6-bisphosphate. Diphosphate + D-Fructose 6-phosphate <=> Orthophosphate + D-Fructose 1,6-bisphosphate (R00764, EC 2.7.1.90). Catalysed by ATP-dependent phosphofructokinase / diphosphate-dependent phosphofructokinase: lpg1913.
alpha-D-Glucose 6-phosphate <=> beta-D-Fructose 6-phosphate (R02740, EC 5.3.1.9). Catalysed by glucose-6-phosphate isomerase: pgi.
alpha-D-Ribose 1-phosphate <=> D-Ribose 5-phosphate (R01057, EC 5.4.2.7). Catalysed by phosphopentomutase: deoB (lpg0639).
2-Deoxy-D-ribose 1-phosphate <=> 2-Deoxy-D-ribose 5-phosphate (R02749, EC 5.4.2.7). Catalysed by phosphopentomutase: deoB.
2-Deoxy-D-ribose 5-phosphate <=> D-Glyceraldehyde 3-phosphate. 2-Deoxy-D-ribose 5-phosphate <=> D-Glyceraldehyde 3-phosphate + Acetaldehyde (R01066, EC 4.1.2.4). Catalysed by deoxyribose-phosphate aldolase: deoC (lpg1433).

[Modules complete in this genome]
PRPP biosynthesis, ribose-5P => PRPP (M00005)
Entner-Doudoroff pathway, glucose-6P => glyceraldehyde-3P + pyruvate (M00008)
